# Cardiolipin Biosynthesis CL(i-12:0/a-15:0/i-16:0/i-14:0) (SMP0049955, PW050863)

Organism: Homo sapiens
Category: Disease

## Summary
Cardiolipin (CL) is an important component of the inner mitochondrial membrane where it constitutes about 20% of the total lipid composition. It is essential for the optimal function of numerous enzymes that are involved in mitochondrial energy metabolism. (Wikipedia) Cardiolipin biosynthesis occurs mainly in the mitochondria, but there also exists an alternative synthesis route for CDP-diacylglycerol that takes place in the endoplasmic reticulum. This second route may supplement this pathway. All membrane-localized enzymes are coloured dark green in the image. First, dihydroxyacetone phosphate (or glycerone phosphate) from glycolysis is used by the cytosolic enzyme glycerol-3-phosphate dehydrogenase [NAD(+)] to synthesize sn-glycerol 3-phosphate. Second, the mitochondrial outer membrane enzyme glycerol-3-phosphate acyltransferase esterifies an acyl-group to the sn-1 position of sn-glycerol 3-phosphate to form 1-acyl-sn-glycerol 3-phosphate (lysophosphatidic acid or LPA). Third, the enzyme 1-acyl-sn-glycerol-3-phosphate acyltransferase converts LPA into phosphatidic acid (PA or 1,2-diacyl-sn-glycerol 3-phosphate) by esterifying an acyl-group to the sn-2 position of the glycerol backbone. PA is then transferred to the inner mitochondrial membrane to continue cardiolipin synthesis. Fourth, magnesium-dependent phosphatidate cytidylyltransferase catalyzes the conversion of PA into CDP-diacylglycerol. Fifth, CDP-diacylglycerol--glycerol-3-phosphate 3-phosphatidyltransferase synthesizes phosphatidylglycerophosphate (PGP). Sixth, phosphatidylglycerophosphatase and protein-tyrosine phosphatase dephosphorylates PGP to form phosphatidylglycerol (PG). Last, cardiolipin synthase catalyzes the synthesis of cardiolipin by transferring a phosphatidyl group from a second CDP-diacylglycerol to PG. It requires a divalent metal cation cofactor. Newly synthesized cardiolipins undergo remodeling, a process carried out by the enzyme tafazzin. A mutated tafazzin gene disrupts this post-synthetic remodeling and causes Barth syndrome (BTHS), an X-linked human disease (PMID: 16973164). BTHS patients seem to lack acyl specificity and consequently, many potential cardiolipin species can exist (PMID: 16226238).

## Proteins
Phosphatidate cytidylyltransferase 2 (CDS2, O95674); Cardiolipin synthase (CRLS1, Q9UJA2); CDP-diacylglycerol--glycerol-3-phosphate 3-phosphatidyltransferase, mitochondrial (PGS1, Q32NB8); Glycerol-3-phosphate acyltransferase 1, mitochondrial (GPAM, Q9HCL2); Glycerol-3-phosphate dehydrogenase [NAD(+)], cytoplasmic (GPD1, P21695); Phosphatidylglycerophosphatase and protein-tyrosine phosphatase 1 (PTPMT1, Q8WUK0); 1-acyl-sn-glycerol-3-phosphate acyltransferase epsilon (AGPAT5, Q9NUQ2)

## Metabolites
Anteisopentadecanoyl-CoA; CDP-DG(i-12:0/a-15:0); CDP-DG(i-16:0/i-14:0); CL(i-12:0/a-15:0/i-16:0/i-14:0); Coenzyme A; Cytidine monophosphate; Cytidine triphosphate; Dihydroxyacetone phosphate; Glycerol 3-phosphate; Hydrogen Ion; Isododecanoyl-CoA; LPA(i-12:0/0:0); NAD; NADH; PA(i-12:0/a-15:0); PG(i-12:0/a-15:0); PGP(i-12:0/a-15:0); Phosphate; Pyrophosphate; Water

## Reactions and transport
1. NADH + Dihydroxyacetone phosphate + Hydrogen Ion => NAD + Glycerol 3-phosphate; catalyst: Glycerol-3-phosphate dehydrogenase [NAD(+)], cytoplasmic (GPD1)
2. Isododecanoyl-CoA + Glycerol 3-phosphate => Coenzyme A + LPA(i-12:0/0:0); catalyst: Glycerol-3-phosphate acyltransferase 1, mitochondrial (GPAM)
3. LPA(i-12:0/0:0) + Anteisopentadecanoyl-CoA => Coenzyme A + PA(i-12:0/a-15:0); catalyst: 1-acyl-sn-glycerol-3-phosphate acyltransferase epsilon (AGPAT5)
4. Cytidine triphosphate + PA(i-12:0/a-15:0) => CDP-DG(i-12:0/a-15:0) + Pyrophosphate; catalyst: Phosphatidate cytidylyltransferase 2 (CDS2); EC 2.7.7.41
5. CDP-DG(i-12:0/a-15:0) + Glycerol 3-phosphate => Cytidine monophosphate + PGP(i-12:0/a-15:0); catalyst: CDP-diacylglycerol--glycerol-3-phosphate 3-phosphatidyltransferase, mitochondrial (PGS1); EC 2.7.8.5
6. Water + PGP(i-12:0/a-15:0) => PG(i-12:0/a-15:0) + Phosphate; catalyst: Phosphatidylglycerophosphatase and protein-tyrosine phosphatase 1 (PTPMT1)
7. CDP-DG(i-16:0/i-14:0) + PG(i-12:0/a-15:0) => Cytidine monophosphate + CL(i-12:0/a-15:0/i-16:0/i-14:0); catalyst: Cardiolipin synthase (CRLS1)

## Linked pathways
Glycolysis via Dihydroxyacetone phosphate

## References
PMID 16678169, PMID 21173190, PMID 22409430, PMID 18238778, PMID 16460752, PMID 24549054, PMID 7772607, PMID 14702039, PMID 17974005